One subsystem of Model Exported from COBRA Toolbox (emilpaulitz/PCM), a genome-scale metabolic model of an organism or community that the file does not name: 5926 reactions and 125 genes (part 170 of 223).

reaction | equation | compartment | EC | gene rule | PMID
photosystem II | 2 H2O, water [chloroplast] + 4 H+, proton [chloroplast] + 4 Photon [chloroplast] + 2 Plastoquinone-9 [chloroplast] + 0.00847227 prot_G00024 [chloroplast] + 0.00585607 prot_G00137 [chloroplast] + 0.00852701 prot_G00232 [chloroplast] + 0.0043989 prot_G00284 [chloroplast] + 0.00411388 prot_G00503 [chloroplast] + 0.00354605 prot_G00579 [chloroplast] + 0.0105973 prot_G00800 [chloroplast] + 0.00334461 prot_G00816 [chloroplast] + 0.00747528 prot_G01199 [chloroplast] + 0.0162694 prot_G01576 [chloroplast] + 0.0118793 prot_G01589 [chloroplast] + 0.0033811 prot_G01684 [chloroplast] + 0.0266649 prot_G01696 [chloroplast] + 0.0144323 prot_P56761 [chloroplast] + 0.00342562 prot_P56779 [chloroplast] + 0.00150243 prot_P56781 [chloroplast] + 0.0025454 prot_P56782 [chloroplast] + 0.00239724 prot_P56790 [chloroplast] + 0.00163125 prot_P60129 [chloroplast] + 0.00139477 prot_P61839 [chloroplast] + 0.00161446 prot_P62095 [chloroplast] + 0.00152104 prot_P62100 [chloroplast] + 0.00138054 prot_P62109 [chloroplast] + 0.00172321 prot_P62113 [chloroplast] => O2, oxygen [chloroplast] + 4 H+, proton [thylakoidLumen] + 2 Plastoquinol-9 [chloroplast] | several | 1.10.3.9 | ATTanz_1_CG10300 and ATTanz_1_CG10590 and ATTanz_1_CG10730 and ATTanz_1_CG11570 and ATTanz_1_1G15490 and ATTanz_1_1G42390 and ATTanz_1_1G59910 and ATTanz_1_1G70640 and ATTanz_1_2G14190 and ATTanz_1_2G29960 and ATTanz_1_3G30260 and ATTanz_1_3G46540 and ATTanz_1_4G14150 and AtCg00070 and AtCg00080 and AtCg00220 and AtCg00270 and AtCg00300 and AtCg00550 and AtCg00560 and AtCg00570 and AtCg00580 and AtCg00690 and AtCg00700 | -
photosystem II | 2 H2O, water [chloroplast] + 4 H+, proton [chloroplast] + 4 Photon [chloroplast] + 2 Plastoquinone-9 [chloroplast] + 0.00847227 prot_G00024 [chloroplast] + 0.00585607 prot_G00137 [chloroplast] + 0.00852701 prot_G00232 [chloroplast] + 0.0043989 prot_G00284 [chloroplast] + 0.00411388 prot_G00503 [chloroplast] + 0.00354605 prot_G00579 [chloroplast] + 0.0105973 prot_G00800 [chloroplast] + 0.00334461 prot_G00816 [chloroplast] + 0.00747528 prot_G01199 [chloroplast] + 0.0118793 prot_G01589 [chloroplast] + 0.0266649 prot_G01619 [chloroplast] + 0.0033811 prot_G01636 [chloroplast] + 0.0167511 prot_G01767 [chloroplast] + 0.0144323 prot_P56761 [chloroplast] + 0.00342562 prot_P56779 [chloroplast] + 0.00150243 prot_P56781 [chloroplast] + 0.0025454 prot_P56782 [chloroplast] + 0.00239724 prot_P56790 [chloroplast] + 0.00163125 prot_P60129 [chloroplast] + 0.00139477 prot_P61839 [chloroplast] + 0.00161446 prot_P62095 [chloroplast] + 0.00152104 prot_P62100 [chloroplast] + 0.00138054 prot_P62109 [chloroplast] + 0.00172321 prot_P62113 [chloroplast] => O2, oxygen [chloroplast] + 4 H+, proton [thylakoidLumen] + 2 Plastoquinol-9 [chloroplast] | several | 1.10.3.9 | ATTanz_1_CG10300 and ATTanz_1_CG10500 and ATTanz_1_CG11040 and ATTanz_1_CG11350 and ATTanz_1_1G15490 and ATTanz_1_1G42390 and ATTanz_1_1G59910 and ATTanz_1_1G70640 and ATTanz_1_2G14190 and ATTanz_1_2G29960 and ATTanz_1_3G30260 and ATTanz_1_3G46540 and ATTanz_1_4G14150 and AtCg00070 and AtCg00080 and AtCg00220 and AtCg00270 and AtCg00300 and AtCg00550 and AtCg00560 and AtCg00570 and AtCg00580 and AtCg00690 and AtCg00700 | -
photosystem II | 2 H2O, water [chloroplast] + 4 H+, proton [chloroplast] + 4 Photon [chloroplast] + 2 Plastoquinone-9 [chloroplast] + 0.00847227 prot_G00024 [chloroplast] + 0.00585607 prot_G00137 [chloroplast] + 0.00852701 prot_G00232 [chloroplast] + 0.0043989 prot_G00284 [chloroplast] + 0.00411388 prot_G00503 [chloroplast] + 0.00354605 prot_G00579 [chloroplast] + 0.0105973 prot_G00800 [chloroplast] + 0.00334461 prot_G00816 [chloroplast] + 0.00747528 prot_G01199 [chloroplast] + 0.0118793 prot_G01589 [chloroplast] + 0.0170967 prot_G01601 [chloroplast] + 0.0266649 prot_G01619 [chloroplast] + 0.0033811 prot_G01765 [chloroplast] + 0.0144323 prot_P56761 [chloroplast] + 0.00342562 prot_P56779 [chloroplast] + 0.00150243 prot_P56781 [chloroplast] + 0.0025454 prot_P56782 [chloroplast] + 0.00239724 prot_P56790 [chloroplast] + 0.00163125 prot_P60129 [chloroplast] + 0.00139477 prot_P61839 [chloroplast] + 0.00161446 prot_P62095 [chloroplast] + 0.00152104 prot_P62100 [chloroplast] + 0.00138054 prot_P62109 [chloroplast] + 0.00172321 prot_P62113 [chloroplast] => O2, oxygen [chloroplast] + 4 H+, proton [thylakoidLumen] + 2 Plastoquinol-9 [chloroplast] | several | 1.10.3.9 | ATTanz_1_CG10300 and ATTanz_1_CG10500 and ATTanz_1_CG11030 and ATTanz_1_CG11360 and ATTanz_1_1G15490 and ATTanz_1_1G42390 and ATTanz_1_1G59910 and ATTanz_1_1G70640 and ATTanz_1_2G14190 and ATTanz_1_2G29960 and ATTanz_1_3G30260 and ATTanz_1_3G46540 and ATTanz_1_4G14150 and AtCg00070 and AtCg00080 and AtCg00220 and AtCg00270 and AtCg00300 and AtCg00550 and AtCg00560 and AtCg00570 and AtCg00580 and AtCg00690 and AtCg00700 | -
photosystem II | 2 H2O, water [chloroplast] + 4 H+, proton [chloroplast] + 4 Photon [chloroplast] + 2 Plastoquinone-9 [chloroplast] + 0.00847227 prot_G00024 [chloroplast] + 0.00585607 prot_G00137 [chloroplast] + 0.00852701 prot_G00232 [chloroplast] + 0.0043989 prot_G00284 [chloroplast] + 0.00411388 prot_G00503 [chloroplast] + 0.00354605 prot_G00579 [chloroplast] + 0.0105973 prot_G00800 [chloroplast] + 0.00334461 prot_G00816 [chloroplast] + 0.00747528 prot_G01199 [chloroplast] + 0.0033811 prot_G01568 [chloroplast] + 0.0118793 prot_G01589 [chloroplast] + 0.0266649 prot_G01619 [chloroplast] + 0.0170967 prot_G01731 [chloroplast] + 0.0144323 prot_P56761 [chloroplast] + 0.00342562 prot_P56779 [chloroplast] + 0.00150243 prot_P56781 [chloroplast] + 0.0025454 prot_P56782 [chloroplast] + 0.00239724 prot_P56790 [chloroplast] + 0.00163125 prot_P60129 [chloroplast] + 0.00139477 prot_P61839 [chloroplast] + 0.00161446 prot_P62095 [chloroplast] + 0.00152104 prot_P62100 [chloroplast] + 0.00138054 prot_P62109 [chloroplast] + 0.00172321 prot_P62113 [chloroplast] => O2, oxygen [chloroplast] + 4 H+, proton [thylakoidLumen] + 2 Plastoquinol-9 [chloroplast] | several | 1.10.3.9 | ATTanz_1_CG10300 and ATTanz_1_CG10500 and ATTanz_1_CG10940 and ATTanz_1_CG11450 and ATTanz_1_1G15490 and ATTanz_1_1G42390 and ATTanz_1_1G59910 and ATTanz_1_1G70640 and ATTanz_1_2G14190 and ATTanz_1_2G29960 and ATTanz_1_3G30260 and ATTanz_1_3G46540 and ATTanz_1_4G14150 and AtCg00070 and AtCg00080 and AtCg00220 and AtCg00270 and AtCg00300 and AtCg00550 and AtCg00560 and AtCg00570 and AtCg00580 and AtCg00690 and AtCg00700 | -
photosystem II | 2 H2O, water [chloroplast] + 4 H+, proton [chloroplast] + 4 Photon [chloroplast] + 2 Plastoquinone-9 [chloroplast] + 0.00847227 prot_G00024 [chloroplast] + 0.00585607 prot_G00137 [chloroplast] + 0.00852701 prot_G00232 [chloroplast] + 0.0043989 prot_G00284 [chloroplast] + 0.00411388 prot_G00503 [chloroplast] + 0.00354605 prot_G00579 [chloroplast] + 0.0105973 prot_G00800 [chloroplast] + 0.00334461 prot_G00816 [chloroplast] + 0.00747528 prot_G01199 [chloroplast] + 0.0118793 prot_G01589 [chloroplast] + 0.0266649 prot_G01619 [chloroplast] + 0.0170967 prot_G01639 [chloroplast] + 0.0033811 prot_G01722 [chloroplast] + 0.0144323 prot_P56761 [chloroplast] + 0.00342562 prot_P56779 [chloroplast] + 0.00150243 prot_P56781 [chloroplast] + 0.0025454 prot_P56782 [chloroplast] + 0.00239724 prot_P56790 [chloroplast] + 0.00163125 prot_P60129 [chloroplast] + 0.00139477 prot_P61839 [chloroplast] + 0.00161446 prot_P62095 [chloroplast] + 0.00152104 prot_P62100 [chloroplast] + 0.00138054 prot_P62109 [chloroplast] + 0.00172321 prot_P62113 [chloroplast] => O2, oxygen [chloroplast] + 4 H+, proton [thylakoidLumen] + 2 Plastoquinol-9 [chloroplast] | several | 1.10.3.9 | ATTanz_1_CG10300 and ATTanz_1_CG10500 and ATTanz_1_CG10930 and ATTanz_1_CG11460 and ATTanz_1_1G15490 and ATTanz_1_1G42390 and ATTanz_1_1G59910 and ATTanz_1_1G70640 and ATTanz_1_2G14190 and ATTanz_1_2G29960 and ATTanz_1_3G30260 and ATTanz_1_3G46540 and ATTanz_1_4G14150 and AtCg00070 and AtCg00080 and AtCg00220 and AtCg00270 and AtCg00300 and AtCg00550 and AtCg00560 and AtCg00570 and AtCg00580 and AtCg00690 and AtCg00700 | -
photosystem II | 2 H2O, water [chloroplast] + 4 H+, proton [chloroplast] + 4 Photon [chloroplast] + 2 Plastoquinone-9 [chloroplast] + 0.00847227 prot_G00024 [chloroplast] + 0.00585607 prot_G00137 [chloroplast] + 0.00852701 prot_G00232 [chloroplast] + 0.0043989 prot_G00284 [chloroplast] + 0.00411388 prot_G00503 [chloroplast] + 0.00354605 prot_G00579 [chloroplast] + 0.0105973 prot_G00800 [chloroplast] + 0.00334461 prot_G00816 [chloroplast] + 0.00747528 prot_G01199 [chloroplast] + 0.0170967 prot_G01673 [chloroplast] + 0.0266649 prot_G01696 [chloroplast] + 0.0118793 prot_G01706 [chloroplast] + 0.0033811 prot_G01740 [chloroplast] + 0.0144323 prot_P56761 [chloroplast] + 0.00342562 prot_P56779 [chloroplast] + 0.00150243 prot_P56781 [chloroplast] + 0.0025454 prot_P56782 [chloroplast] + 0.00239724 prot_P56790 [chloroplast] + 0.00163125 prot_P60129 [chloroplast] + 0.00139477 prot_P61839 [chloroplast] + 0.00161446 prot_P62095 [chloroplast] + 0.00152104 prot_P62100 [chloroplast] + 0.00138054 prot_P62109 [chloroplast] + 0.00172321 prot_P62113 [chloroplast] => O2, oxygen [chloroplast] + 4 H+, proton [thylakoidLumen] + 2 Plastoquinol-9 [chloroplast] | several | 1.10.3.9 | ATTanz_1_CG10190 and ATTanz_1_CG10590 and ATTanz_1_CG11160 and ATTanz_1_CG11250 and ATTanz_1_1G15490 and ATTanz_1_1G42390 and ATTanz_1_1G59910 and ATTanz_1_1G70640 and ATTanz_1_2G14190 and ATTanz_1_2G29960 and ATTanz_1_3G30260 and ATTanz_1_3G46540 and ATTanz_1_4G14150 and AtCg00070 and AtCg00080 and AtCg00220 and AtCg00270 and AtCg00300 and AtCg00550 and AtCg00560 and AtCg00570 and AtCg00580 and AtCg00690 and AtCg00700 | -
photosystem II | 2 H2O, water [chloroplast] + 4 H+, proton [chloroplast] + 4 Photon [chloroplast] + 2 Plastoquinone-9 [chloroplast] + 0.00847227 prot_G00024 [chloroplast] + 0.00585607 prot_G00137 [chloroplast] + 0.00852701 prot_G00232 [chloroplast] + 0.0043989 prot_G00284 [chloroplast] + 0.00411388 prot_G00503 [chloroplast] + 0.00354605 prot_G00579 [chloroplast] + 0.00334461 prot_G00816 [chloroplast] + 0.00721216 prot_G01079 [chloroplast] + 0.0106338 prot_G01365 [chloroplast] + 0.0033811 prot_G01722 [chloroplast] + 0.0118793 prot_G01726 [chloroplast] + 0.0170967 prot_G01731 [chloroplast] + 0.014829 prot_G01779 [chloroplast] + 0.0144323 prot_P56761 [chloroplast] + 0.00342562 prot_P56779 [chloroplast] + 0.00150243 prot_P56781 [chloroplast] + 0.0025454 prot_P56782 [chloroplast] + 0.00239724 prot_P56790 [chloroplast] + 0.00163125 prot_P60129 [chloroplast] + 0.00139477 prot_P61839 [chloroplast] + 0.00161446 prot_P62095 [chloroplast] + 0.00152104 prot_P62100 [chloroplast] + 0.00138054 prot_P62109 [chloroplast] + 0.00172321 prot_P62113 [chloroplast] => O2, oxygen [chloroplast] + 4 H+, proton [thylakoidLumen] + 2 Plastoquinol-9 [chloroplast] | several | 1.10.3.9 | ATTanz_1_CG10040 and ATTanz_1_CG10430 and ATTanz_1_CG11450 and ATTanz_1_CG11460 and ATTanz_1_1G15490 and ATTanz_1_1G42390 and ATTanz_1_1G59910 and ATTanz_1_1G70640 and ATTanz_1_2G14190 and ATTanz_1_2G29960 and ATTanz_1_3G30260 and ATTanz_1_4G28350 and ATTanz_1_5G66040 and AtCg00070 and AtCg00080 and AtCg00220 and AtCg00270 and AtCg00300 and AtCg00550 and AtCg00560 and AtCg00570 and AtCg00580 and AtCg00690 and AtCg00700 | -
photosystem II | 2 H2O, water [chloroplast] + 4 H+, proton [chloroplast] + 4 Photon [chloroplast] + 2 Plastoquinone-9 [chloroplast] + 0.00847227 prot_G00024 [chloroplast] + 0.00585607 prot_G00137 [chloroplast] + 0.00852701 prot_G00232 [chloroplast] + 0.0043989 prot_G00284 [chloroplast] + 0.00411388 prot_G00503 [chloroplast] + 0.00354605 prot_G00579 [chloroplast] + 0.0105973 prot_G00800 [chloroplast] + 0.00334461 prot_G00816 [chloroplast] + 0.00747528 prot_G01199 [chloroplast] + 0.0033811 prot_G01664 [chloroplast] + 0.0266649 prot_G01696 [chloroplast] + 0.0118793 prot_G01706 [chloroplast] + 0.0170967 prot_G01717 [chloroplast] + 0.0144323 prot_P56761 [chloroplast] + 0.00342562 prot_P56779 [chloroplast] + 0.00150243 prot_P56781 [chloroplast] + 0.0025454 prot_P56782 [chloroplast] + 0.00239724 prot_P56790 [chloroplast] + 0.00163125 prot_P60129 [chloroplast] + 0.00139477 prot_P61839 [chloroplast] + 0.00161446 prot_P62095 [chloroplast] + 0.00152104 prot_P62100 [chloroplast] + 0.00138054 prot_P62109 [chloroplast] + 0.00172321 prot_P62113 [chloroplast] => O2, oxygen [chloroplast] + 4 H+, proton [thylakoidLumen] + 2 Plastoquinol-9 [chloroplast] | several | 1.10.3.9 | ATTanz_1_CG10190 and ATTanz_1_CG10590 and ATTanz_1_CG11150 and ATTanz_1_CG11260 and ATTanz_1_1G15490 and ATTanz_1_1G42390 and ATTanz_1_1G59910 and ATTanz_1_1G70640 and ATTanz_1_2G14190 and ATTanz_1_2G29960 and ATTanz_1_3G30260 and ATTanz_1_3G46540 and ATTanz_1_4G14150 and AtCg00070 and AtCg00080 and AtCg00220 and AtCg00270 and AtCg00300 and AtCg00550 and AtCg00560 and AtCg00570 and AtCg00580 and AtCg00690 and AtCg00700 | -
photosystem II | 2 H2O, water [chloroplast] + 4 H+, proton [chloroplast] + 4 Photon [chloroplast] + 2 Plastoquinone-9 [chloroplast] + 0.00847227 prot_G00024 [chloroplast] + 0.00585607 prot_G00137 [chloroplast] + 0.00852701 prot_G00232 [chloroplast] + 0.0043989 prot_G00284 [chloroplast] + 0.00411388 prot_G00503 [chloroplast] + 0.00354605 prot_G00579 [chloroplast] + 0.0105973 prot_G00800 [chloroplast] + 0.00334461 prot_G00816 [chloroplast] + 0.00747528 prot_G01199 [chloroplast] + 0.0266649 prot_G01619 [chloroplast] + 0.0170967 prot_G01639 [chloroplast] + 0.0033811 prot_G01684 [chloroplast] + 0.0118793 prot_G01706 [chloroplast] + 0.0144323 prot_P56761 [chloroplast] + 0.00342562 prot_P56779 [chloroplast] + 0.00150243 prot_P56781 [chloroplast] + 0.0025454 prot_P56782 [chloroplast] + 0.00239724 prot_P56790 [chloroplast] + 0.00163125 prot_P60129 [chloroplast] + 0.00139477 prot_P61839 [chloroplast] + 0.00161446 prot_P62095 [chloroplast] + 0.00152104 prot_P62100 [chloroplast] + 0.00138054 prot_P62109 [chloroplast] + 0.00172321 prot_P62113 [chloroplast] => O2, oxygen [chloroplast] + 4 H+, proton [thylakoidLumen] + 2 Plastoquinol-9 [chloroplast] | several | 1.10.3.9 | ATTanz_1_CG10190 and ATTanz_1_CG10500 and ATTanz_1_CG10930 and ATTanz_1_CG11570 and ATTanz_1_1G15490 and ATTanz_1_1G42390 and ATTanz_1_1G59910 and ATTanz_1_1G70640 and ATTanz_1_2G14190 and ATTanz_1_2G29960 and ATTanz_1_3G30260 and ATTanz_1_3G46540 and ATTanz_1_4G14150 and AtCg00070 and AtCg00080 and AtCg00220 and AtCg00270 and AtCg00300 and AtCg00550 and AtCg00560 and AtCg00570 and AtCg00580 and AtCg00690 and AtCg00700 | -
photosystem II | 2 H2O, water [chloroplast] + 4 H+, proton [chloroplast] + 4 Photon [chloroplast] + 2 Plastoquinone-9 [chloroplast] + 0.00847227 prot_G00024 [chloroplast] + 0.00585607 prot_G00137 [chloroplast] + 0.00852701 prot_G00232 [chloroplast] + 0.0043989 prot_G00284 [chloroplast] + 0.00411388 prot_G00503 [chloroplast] + 0.00354605 prot_G00579 [chloroplast] + 0.0105973 prot_G00800 [chloroplast] + 0.00334461 prot_G00816 [chloroplast] + 0.00747528 prot_G01199 [chloroplast] + 0.0118793 prot_G01575 [chloroplast] + 0.0033811 prot_G01636 [chloroplast] + 0.0266649 prot_G01696 [chloroplast] + 0.0170967 prot_G01731 [chloroplast] + 0.0144323 prot_P56761 [chloroplast] + 0.00342562 prot_P56779 [chloroplast] + 0.00150243 prot_P56781 [chloroplast] + 0.0025454 prot_P56782 [chloroplast] + 0.00239724 prot_P56790 [chloroplast] + 0.00163125 prot_P60129 [chloroplast] + 0.00139477 prot_P61839 [chloroplast] + 0.00161446 prot_P62095 [chloroplast] + 0.00152104 prot_P62100 [chloroplast] + 0.00138054 prot_P62109 [chloroplast] + 0.00172321 prot_P62113 [chloroplast] => O2, oxygen [chloroplast] + 4 H+, proton [thylakoidLumen] + 2 Plastoquinol-9 [chloroplast] | several | 1.10.3.9 | ATTanz_1_CG10110 and ATTanz_1_CG10590 and ATTanz_1_CG11040 and ATTanz_1_CG11450 and ATTanz_1_1G15490 and ATTanz_1_1G42390 and ATTanz_1_1G59910 and ATTanz_1_1G70640 and ATTanz_1_2G14190 and ATTanz_1_2G29960 and ATTanz_1_3G30260 and ATTanz_1_3G46540 and ATTanz_1_4G14150 and AtCg00070 and AtCg00080 and AtCg00220 and AtCg00270 and AtCg00300 and AtCg00550 and AtCg00560 and AtCg00570 and AtCg00580 and AtCg00690 and AtCg00700 | -
photosystem II | 2 H2O, water [chloroplast] + 4 H+, proton [chloroplast] + 4 Photon [chloroplast] + 2 Plastoquinone-9 [chloroplast] + 0.00847227 prot_G00024 [chloroplast] + 0.00585607 prot_G00137 [chloroplast] + 0.00852701 prot_G00232 [chloroplast] + 0.0043989 prot_G00284 [chloroplast] + 0.00411388 prot_G00503 [chloroplast] + 0.00354605 prot_G00579 [chloroplast] + 0.0105973 prot_G00800 [chloroplast] + 0.00334461 prot_G00816 [chloroplast] + 0.00747528 prot_G01199 [chloroplast] + 0.0118793 prot_G01575 [chloroplast] + 0.0170967 prot_G01601 [chloroplast] + 0.0266649 prot_G01696 [chloroplast] + 0.0033811 prot_G01722 [chloroplast] + 0.0144323 prot_P56761 [chloroplast] + 0.00342562 prot_P56779 [chloroplast] + 0.00150243 prot_P56781 [chloroplast] + 0.0025454 prot_P56782 [chloroplast] + 0.00239724 prot_P56790 [chloroplast] + 0.00163125 prot_P60129 [chloroplast] + 0.00139477 prot_P61839 [chloroplast] + 0.00161446 prot_P62095 [chloroplast] + 0.00152104 prot_P62100 [chloroplast] + 0.00138054 prot_P62109 [chloroplast] + 0.00172321 prot_P62113 [chloroplast] => O2, oxygen [chloroplast] + 4 H+, proton [thylakoidLumen] + 2 Plastoquinol-9 [chloroplast] | several | 1.10.3.9 | ATTanz_1_CG10110 and ATTanz_1_CG10590 and ATTanz_1_CG11030 and ATTanz_1_CG11460 and ATTanz_1_1G15490 and ATTanz_1_1G42390 and ATTanz_1_1G59910 and ATTanz_1_1G70640 and ATTanz_1_2G14190 and ATTanz_1_2G29960 and ATTanz_1_3G30260 and ATTanz_1_3G46540 and ATTanz_1_4G14150 and AtCg00070 and AtCg00080 and AtCg00220 and AtCg00270 and AtCg00300 and AtCg00550 and AtCg00560 and AtCg00570 and AtCg00580 and AtCg00690 and AtCg00700 | -
photosystem II | 2 H2O, water [chloroplast] + 4 H+, proton [chloroplast] + 4 Photon [chloroplast] + 2 Plastoquinone-9 [chloroplast] + 0.00847227 prot_G00024 [chloroplast] + 0.00585607 prot_G00137 [chloroplast] + 0.00852701 prot_G00232 [chloroplast] + 0.0043989 prot_G00284 [chloroplast] + 0.00411388 prot_G00503 [chloroplast] + 0.00354605 prot_G00579 [chloroplast] + 0.0105973 prot_G00800 [chloroplast] + 0.00334461 prot_G00816 [chloroplast] + 0.00747528 prot_G01199 [chloroplast] + 0.0033811 prot_G01664 [chloroplast] + 0.0266649 prot_G01698 [chloroplast] + 0.0118793 prot_G01726 [chloroplast] + 0.0167511 prot_G01767 [chloroplast] + 0.0144323 prot_P56761 [chloroplast] + 0.00342562 prot_P56779 [chloroplast] + 0.00150243 prot_P56781 [chloroplast] + 0.0025454 prot_P56782 [chloroplast] + 0.00239724 prot_P56790 [chloroplast] + 0.00163125 prot_P60129 [chloroplast] + 0.00139477 prot_P61839 [chloroplast] + 0.00161446 prot_P62095 [chloroplast] + 0.00152104 prot_P62100 [chloroplast] + 0.00138054 prot_P62109 [chloroplast] + 0.00172321 prot_P62113 [chloroplast] => O2, oxygen [chloroplast] + 4 H+, proton [thylakoidLumen] + 2 Plastoquinol-9 [chloroplast] | several | 1.10.3.9 | ATTanz_1_CG10040 and ATTanz_1_CG10540 and ATTanz_1_CG11260 and ATTanz_1_CG11350 and ATTanz_1_1G15490 and ATTanz_1_1G42390 and ATTanz_1_1G59910 and ATTanz_1_1G70640 and ATTanz_1_2G14190 and ATTanz_1_2G29960 and ATTanz_1_3G30260 and ATTanz_1_3G46540 and ATTanz_1_4G14150 and AtCg00070 and AtCg00080 and AtCg00220 and AtCg00270 and AtCg00300 and AtCg00550 and AtCg00560 and AtCg00570 and AtCg00580 and AtCg00690 and AtCg00700 | -
photosystem II | 2 H2O, water [chloroplast] + 4 H+, proton [chloroplast] + 4 Photon [chloroplast] + 2 Plastoquinone-9 [chloroplast] + 0.00847227 prot_G00024 [chloroplast] + 0.00585607 prot_G00137 [chloroplast] + 0.00852701 prot_G00232 [chloroplast] + 0.0043989 prot_G00284 [chloroplast] + 0.00411388 prot_G00503 [chloroplast] + 0.00354605 prot_G00579 [chloroplast] + 0.0105973 prot_G00800 [chloroplast] + 0.00334461 prot_G00816 [chloroplast] + 0.00747528 prot_G01199 [chloroplast] + 0.0170967 prot_G01673 [chloroplast] + 0.0266649 prot_G01698 [chloroplast] + 0.0118793 prot_G01726 [chloroplast] + 0.0033811 prot_G01765 [chloroplast] + 0.0144323 prot_P56761 [chloroplast] + 0.00342562 prot_P56779 [chloroplast] + 0.00150243 prot_P56781 [chloroplast] + 0.0025454 prot_P56782 [chloroplast] + 0.00239724 prot_P56790 [chloroplast] + 0.00163125 prot_P60129 [chloroplast] + 0.00139477 prot_P61839 [chloroplast] + 0.00161446 prot_P62095 [chloroplast] + 0.00152104 prot_P62100 [chloroplast] + 0.00138054 prot_P62109 [chloroplast] + 0.00172321 prot_P62113 [chloroplast] => O2, oxygen [chloroplast] + 4 H+, proton [thylakoidLumen] + 2 Plastoquinol-9 [chloroplast] | several | 1.10.3.9 | ATTanz_1_CG10040 and ATTanz_1_CG10540 and ATTanz_1_CG11250 and ATTanz_1_CG11360 and ATTanz_1_1G15490 and ATTanz_1_1G42390 and ATTanz_1_1G59910 and ATTanz_1_1G70640 and ATTanz_1_2G14190 and ATTanz_1_2G29960 and ATTanz_1_3G30260 and ATTanz_1_3G46540 and ATTanz_1_4G14150 and AtCg00070 and AtCg00080 and AtCg00220 and AtCg00270 and AtCg00300 and AtCg00550 and AtCg00560 and AtCg00570 and AtCg00580 and AtCg00690 and AtCg00700 | -
photosystem II | 2 H2O, water [chloroplast] + 4 H+, proton [chloroplast] + 4 Photon [chloroplast] + 2 Plastoquinone-9 [chloroplast] + 0.00847227 prot_G00024 [chloroplast] + 0.00585607 prot_G00137 [chloroplast] + 0.00852701 prot_G00232 [chloroplast] + 0.0043989 prot_G00284 [chloroplast] + 0.00411388 prot_G00503 [chloroplast] + 0.00354605 prot_G00579 [chloroplast] + 0.0105973 prot_G00800 [chloroplast] + 0.00334461 prot_G00816 [chloroplast] + 0.00747528 prot_G01199 [chloroplast] + 0.0266649 prot_G01698 [chloroplast] + 0.0118793 prot_G01726 [chloroplast] + 0.0170967 prot_G01731 [chloroplast] + 0.0033811 prot_G01740 [chloroplast] + 0.0144323 prot_P56761 [chloroplast] + 0.00342562 prot_P56779 [chloroplast] + 0.00150243 prot_P56781 [chloroplast] + 0.0025454 prot_P56782 [chloroplast] + 0.00239724 prot_P56790 [chloroplast] + 0.00163125 prot_P60129 [chloroplast] + 0.00139477 prot_P61839 [chloroplast] + 0.00161446 prot_P62095 [chloroplast] + 0.00152104 prot_P62100 [chloroplast] + 0.00138054 prot_P62109 [chloroplast] + 0.00172321 prot_P62113 [chloroplast] => O2, oxygen [chloroplast] + 4 H+, proton [thylakoidLumen] + 2 Plastoquinol-9 [chloroplast] | several | 1.10.3.9 | ATTanz_1_CG10040 and ATTanz_1_CG10540 and ATTanz_1_CG11160 and ATTanz_1_CG11450 and ATTanz_1_1G15490 and ATTanz_1_1G42390 and ATTanz_1_1G59910 and ATTanz_1_1G70640 and ATTanz_1_2G14190 and ATTanz_1_2G29960 and ATTanz_1_3G30260 and ATTanz_1_3G46540 and ATTanz_1_4G14150 and AtCg00070 and AtCg00080 and AtCg00220 and AtCg00270 and AtCg00300 and AtCg00550 and AtCg00560 and AtCg00570 and AtCg00580 and AtCg00690 and AtCg00700 | -
photosystem II | 2 H2O, water [chloroplast] + 4 H+, proton [chloroplast] + 4 Photon [chloroplast] + 2 Plastoquinone-9 [chloroplast] + 0.00847227 prot_G00024 [chloroplast] + 0.00585607 prot_G00137 [chloroplast] + 0.00852701 prot_G00232 [chloroplast] + 0.0043989 prot_G00284 [chloroplast] + 0.00411388 prot_G00503 [chloroplast] + 0.00354605 prot_G00579 [chloroplast] + 0.0105973 prot_G00800 [chloroplast] + 0.00334461 prot_G00816 [chloroplast] + 0.00747528 prot_G01199 [chloroplast] + 0.0266649 prot_G01698 [chloroplast] + 0.0170967 prot_G01717 [chloroplast] + 0.0033811 prot_G01722 [chloroplast] + 0.0118793 prot_G01726 [chloroplast] + 0.0144323 prot_P56761 [chloroplast] + 0.00342562 prot_P56779 [chloroplast] + 0.00150243 prot_P56781 [chloroplast] + 0.0025454 prot_P56782 [chloroplast] + 0.00239724 prot_P56790 [chloroplast] + 0.00163125 prot_P60129 [chloroplast] + 0.00139477 prot_P61839 [chloroplast] + 0.00161446 prot_P62095 [chloroplast] + 0.00152104 prot_P62100 [chloroplast] + 0.00138054 prot_P62109 [chloroplast] + 0.00172321 prot_P62113 [chloroplast] => O2, oxygen [chloroplast] + 4 H+, proton [thylakoidLumen] + 2 Plastoquinol-9 [chloroplast] | several | 1.10.3.9 | ATTanz_1_CG10040 and ATTanz_1_CG10540 and ATTanz_1_CG11150 and ATTanz_1_CG11460 and ATTanz_1_1G15490 and ATTanz_1_1G42390 and ATTanz_1_1G59910 and ATTanz_1_1G70640 and ATTanz_1_2G14190 and ATTanz_1_2G29960 and ATTanz_1_3G30260 and ATTanz_1_3G46540 and ATTanz_1_4G14150 and AtCg00070 and AtCg00080 and AtCg00220 and AtCg00270 and AtCg00300 and AtCg00550 and AtCg00560 and AtCg00570 and AtCg00580 and AtCg00690 and AtCg00700 | -
photosystem II | 2 H2O, water [chloroplast] + 4 H+, proton [chloroplast] + 4 Photon [chloroplast] + 2 Plastoquinone-9 [chloroplast] + 0.00847227 prot_G00024 [chloroplast] + 0.00585607 prot_G00137 [chloroplast] + 0.00852701 prot_G00232 [chloroplast] + 0.0043989 prot_G00284 [chloroplast] + 0.00411388 prot_G00503 [chloroplast] + 0.00354605 prot_G00579 [chloroplast] + 0.0105973 prot_G00800 [chloroplast] + 0.00334461 prot_G00816 [chloroplast] + 0.00747528 prot_G01199 [chloroplast] + 0.0033811 prot_G01684 [chloroplast] + 0.0170967 prot_G01717 [chloroplast] + 0.0118793 prot_G01726 [chloroplast] + 0.014829 prot_G01779 [chloroplast] + 0.0144323 prot_P56761 [chloroplast] + 0.00342562 prot_P56779 [chloroplast] + 0.00150243 prot_P56781 [chloroplast] + 0.0025454 prot_P56782 [chloroplast] + 0.00239724 prot_P56790 [chloroplast] + 0.00163125 prot_P60129 [chloroplast] + 0.00139477 prot_P61839 [chloroplast] + 0.00161446 prot_P62095 [chloroplast] + 0.00152104 prot_P62100 [chloroplast] + 0.00138054 prot_P62109 [chloroplast] + 0.00172321 prot_P62113 [chloroplast] => O2, oxygen [chloroplast] + 4 H+, proton [thylakoidLumen] + 2 Plastoquinol-9 [chloroplast] | several | 1.10.3.9 | ATTanz_1_CG10040 and ATTanz_1_CG10430 and ATTanz_1_CG11150 and ATTanz_1_CG11570 and ATTanz_1_1G15490 and ATTanz_1_1G42390 and ATTanz_1_1G59910 and ATTanz_1_1G70640 and ATTanz_1_2G14190 and ATTanz_1_2G29960 and ATTanz_1_3G30260 and ATTanz_1_3G46540 and ATTanz_1_4G14150 and AtCg00070 and AtCg00080 and AtCg00220 and AtCg00270 and AtCg00300 and AtCg00550 and AtCg00560 and AtCg00570 and AtCg00580 and AtCg00690 and AtCg00700 | -
photosystem II | 2 H2O, water [chloroplast] + 4 H+, proton [chloroplast] + 4 Photon [chloroplast] + 2 Plastoquinone-9 [chloroplast] + 0.00847227 prot_G00024 [chloroplast] + 0.00585607 prot_G00137 [chloroplast] + 0.00852701 prot_G00232 [chloroplast] + 0.0043989 prot_G00284 [chloroplast] + 0.00411388 prot_G00503 [chloroplast] + 0.00354605 prot_G00579 [chloroplast] + 0.0105973 prot_G00800 [chloroplast] + 0.00334461 prot_G00816 [chloroplast] + 0.00747528 prot_G01199 [chloroplast] + 0.0106965 prot_G01588 [chloroplast] + 0.0033811 prot_G01636 [chloroplast] + 0.0167511 prot_G01767 [chloroplast] + 0.014829 prot_G01779 [chloroplast] + 0.0144323 prot_P56761 [chloroplast] + 0.00342562 prot_P56779 [chloroplast] + 0.00150243 prot_P56781 [chloroplast] + 0.0025454 prot_P56782 [chloroplast] + 0.00239724 prot_P56790 [chloroplast] + 0.00163125 prot_P60129 [chloroplast] + 0.00139477 prot_P61839 [chloroplast] + 0.00161446 prot_P62095 [chloroplast] + 0.00152104 prot_P62100 [chloroplast] + 0.00138054 prot_P62109 [chloroplast] + 0.00172321 prot_P62113 [chloroplast] => O2, oxygen [chloroplast] + 4 H+, proton [thylakoidLumen] + 2 Plastoquinol-9 [chloroplast] | several | 1.10.3.9 | ATTanz_1_CG10360 and ATTanz_1_CG10430 and ATTanz_1_CG11040 and ATTanz_1_CG11350 and ATTanz_1_1G15490 and ATTanz_1_1G42390 and ATTanz_1_1G59910 and ATTanz_1_1G70640 and ATTanz_1_2G14190 and ATTanz_1_2G29960 and ATTanz_1_3G30260 and ATTanz_1_3G46540 and ATTanz_1_4G14150 and AtCg00070 and AtCg00080 and AtCg00220 and AtCg00270 and AtCg00300 and AtCg00550 and AtCg00560 and AtCg00570 and AtCg00580 and AtCg00690 and AtCg00700 | -
photosystem II | 2 H2O, water [chloroplast] + 4 H+, proton [chloroplast] + 4 Photon [chloroplast] + 2 Plastoquinone-9 [chloroplast] + 0.00847227 prot_G00024 [chloroplast] + 0.00585607 prot_G00137 [chloroplast] + 0.00852701 prot_G00232 [chloroplast] + 0.0043989 prot_G00284 [chloroplast] + 0.00411388 prot_G00503 [chloroplast] + 0.00354605 prot_G00579 [chloroplast] + 0.00334461 prot_G00816 [chloroplast] + 0.00721216 prot_G01079 [chloroplast] + 0.0106338 prot_G01365 [chloroplast] + 0.0106965 prot_G01588 [chloroplast] + 0.0266649 prot_G01619 [chloroplast] + 0.0033811 prot_G01664 [chloroplast] + 0.0170967 prot_G01673 [chloroplast] + 0.0144323 prot_P56761 [chloroplast] + 0.00342562 prot_P56779 [chloroplast] + 0.00150243 prot_P56781 [chloroplast] + 0.0025454 prot_P56782 [chloroplast] + 0.00239724 prot_P56790 [chloroplast] + 0.00163125 prot_P60129 [chloroplast] + 0.00139477 prot_P61839 [chloroplast] + 0.00161446 prot_P62095 [chloroplast] + 0.00152104 prot_P62100 [chloroplast] + 0.00138054 prot_P62109 [chloroplast] + 0.00172321 prot_P62113 [chloroplast] => O2, oxygen [chloroplast] + 4 H+, proton [thylakoidLumen] + 2 Plastoquinol-9 [chloroplast] | several | 1.10.3.9 | ATTanz_1_CG10360 and ATTanz_1_CG10500 and ATTanz_1_CG11250 and ATTanz_1_CG11260 and ATTanz_1_1G15490 and ATTanz_1_1G42390 and ATTanz_1_1G59910 and ATTanz_1_1G70640 and ATTanz_1_2G14190 and ATTanz_1_2G29960 and ATTanz_1_3G30260 and ATTanz_1_4G28350 and ATTanz_1_5G66040 and AtCg00070 and AtCg00080 and AtCg00220 and AtCg00270 and AtCg00300 and AtCg00550 and AtCg00560 and AtCg00570 and AtCg00580 and AtCg00690 and AtCg00700 | -
photosystem II | 2 H2O, water [chloroplast] + 4 H+, proton [chloroplast] + 4 Photon [chloroplast] + 2 Plastoquinone-9 [chloroplast] + 0.00847227 prot_G00024 [chloroplast] + 0.00585607 prot_G00137 [chloroplast] + 0.00852701 prot_G00232 [chloroplast] + 0.0043989 prot_G00284 [chloroplast] + 0.00411388 prot_G00503 [chloroplast] + 0.00354605 prot_G00579 [chloroplast] + 0.0105973 prot_G00800 [chloroplast] + 0.00334461 prot_G00816 [chloroplast] + 0.00747528 prot_G01199 [chloroplast] + 0.0106965 prot_G01588 [chloroplast] + 0.0170967 prot_G01601 [chloroplast] + 0.0033811 prot_G01765 [chloroplast] + 0.014829 prot_G01779 [chloroplast] + 0.0144323 prot_P56761 [chloroplast] + 0.00342562 prot_P56779 [chloroplast] + 0.00150243 prot_P56781 [chloroplast] + 0.0025454 prot_P56782 [chloroplast] + 0.00239724 prot_P56790 [chloroplast] + 0.00163125 prot_P60129 [chloroplast] + 0.00139477 prot_P61839 [chloroplast] + 0.00161446 prot_P62095 [chloroplast] + 0.00152104 prot_P62100 [chloroplast] + 0.00138054 prot_P62109 [chloroplast] + 0.00172321 prot_P62113 [chloroplast] => O2, oxygen [chloroplast] + 4 H+, proton [thylakoidLumen] + 2 Plastoquinol-9 [chloroplast] | several | 1.10.3.9 | ATTanz_1_CG10360 and ATTanz_1_CG10430 and ATTanz_1_CG11030 and ATTanz_1_CG11360 and ATTanz_1_1G15490 and ATTanz_1_1G42390 and ATTanz_1_1G59910 and ATTanz_1_1G70640 and ATTanz_1_2G14190 and ATTanz_1_2G29960 and ATTanz_1_3G30260 and ATTanz_1_3G46540 and ATTanz_1_4G14150 and AtCg00070 and AtCg00080 and AtCg00220 and AtCg00270 and AtCg00300 and AtCg00550 and AtCg00560 and AtCg00570 and AtCg00580 and AtCg00690 and AtCg00700 | -
photosystem II | 2 H2O, water [chloroplast] + 4 H+, proton [chloroplast] + 4 Photon [chloroplast] + 2 Plastoquinone-9 [chloroplast] + 0.00847227 prot_G00024 [chloroplast] + 0.00585607 prot_G00137 [chloroplast] + 0.00852701 prot_G00232 [chloroplast] + 0.0043989 prot_G00284 [chloroplast] + 0.00411388 prot_G00503 [chloroplast] + 0.00354605 prot_G00579 [chloroplast] + 0.0105973 prot_G00800 [chloroplast] + 0.00334461 prot_G00816 [chloroplast] + 0.00747528 prot_G01199 [chloroplast] + 0.0033811 prot_G01568 [chloroplast] + 0.0106965 prot_G01588 [chloroplast] + 0.0170967 prot_G01731 [chloroplast] + 0.014829 prot_G01779 [chloroplast] + 0.0144323 prot_P56761 [chloroplast] + 0.00342562 prot_P56779 [chloroplast] + 0.00150243 prot_P56781 [chloroplast] + 0.0025454 prot_P56782 [chloroplast] + 0.00239724 prot_P56790 [chloroplast] + 0.00163125 prot_P60129 [chloroplast] + 0.00139477 prot_P61839 [chloroplast] + 0.00161446 prot_P62095 [chloroplast] + 0.00152104 prot_P62100 [chloroplast] + 0.00138054 prot_P62109 [chloroplast] + 0.00172321 prot_P62113 [chloroplast] => O2, oxygen [chloroplast] + 4 H+, proton [thylakoidLumen] + 2 Plastoquinol-9 [chloroplast] | several | 1.10.3.9 | ATTanz_1_CG10360 and ATTanz_1_CG10430 and ATTanz_1_CG10940 and ATTanz_1_CG11450 and ATTanz_1_1G15490 and ATTanz_1_1G42390 and ATTanz_1_1G59910 and ATTanz_1_1G70640 and ATTanz_1_2G14190 and ATTanz_1_2G29960 and ATTanz_1_3G30260 and ATTanz_1_3G46540 and ATTanz_1_4G14150 and AtCg00070 and AtCg00080 and AtCg00220 and AtCg00270 and AtCg00300 and AtCg00550 and AtCg00560 and AtCg00570 and AtCg00580 and AtCg00690 and AtCg00700 | -
photosystem II | 2 H2O, water [chloroplast] + 4 H+, proton [chloroplast] + 4 Photon [chloroplast] + 2 Plastoquinone-9 [chloroplast] + 0.00847227 prot_G00024 [chloroplast] + 0.00585607 prot_G00137 [chloroplast] + 0.00852701 prot_G00232 [chloroplast] + 0.0043989 prot_G00284 [chloroplast] + 0.00411388 prot_G00503 [chloroplast] + 0.00354605 prot_G00579 [chloroplast] + 0.0105973 prot_G00800 [chloroplast] + 0.00334461 prot_G00816 [chloroplast] + 0.00747528 prot_G01199 [chloroplast] + 0.0106965 prot_G01588 [chloroplast] + 0.0170967 prot_G01639 [chloroplast] + 0.0033811 prot_G01722 [chloroplast] + 0.014829 prot_G01779 [chloroplast] + 0.0144323 prot_P56761 [chloroplast] + 0.00342562 prot_P56779 [chloroplast] + 0.00150243 prot_P56781 [chloroplast] + 0.0025454 prot_P56782 [chloroplast] + 0.00239724 prot_P56790 [chloroplast] + 0.00163125 prot_P60129 [chloroplast] + 0.00139477 prot_P61839 [chloroplast] + 0.00161446 prot_P62095 [chloroplast] + 0.00152104 prot_P62100 [chloroplast] + 0.00138054 prot_P62109 [chloroplast] + 0.00172321 prot_P62113 [chloroplast] => O2, oxygen [chloroplast] + 4 H+, proton [thylakoidLumen] + 2 Plastoquinol-9 [chloroplast] | several | 1.10.3.9 | ATTanz_1_CG10360 and ATTanz_1_CG10430 and ATTanz_1_CG10930 and ATTanz_1_CG11460 and ATTanz_1_1G15490 and ATTanz_1_1G42390 and ATTanz_1_1G59910 and ATTanz_1_1G70640 and ATTanz_1_2G14190 and ATTanz_1_2G29960 and ATTanz_1_3G30260 and ATTanz_1_3G46540 and ATTanz_1_4G14150 and AtCg00070 and AtCg00080 and AtCg00220 and AtCg00270 and AtCg00300 and AtCg00550 and AtCg00560 and AtCg00570 and AtCg00580 and AtCg00690 and AtCg00700 | -
photosystem II | 2 H2O, water [chloroplast] + 4 H+, proton [chloroplast] + 4 Photon [chloroplast] + 2 Plastoquinone-9 [chloroplast] + 0.00847227 prot_G00024 [chloroplast] + 0.00585607 prot_G00137 [chloroplast] + 0.00852701 prot_G00232 [chloroplast] + 0.0043989 prot_G00284 [chloroplast] + 0.00411388 prot_G00503 [chloroplast] + 0.00354605 prot_G00579 [chloroplast] + 0.0105973 prot_G00800 [chloroplast] + 0.00334461 prot_G00816 [chloroplast] + 0.00747528 prot_G01199 [chloroplast] + 0.0118793 prot_G01589 [chloroplast] + 0.0033811 prot_G01636 [chloroplast] + 0.0170967 prot_G01673 [chloroplast] + 0.0266649 prot_G01696 [chloroplast] + 0.0144323 prot_P56761 [chloroplast] + 0.00342562 prot_P56779 [chloroplast] + 0.00150243 prot_P56781 [chloroplast] + 0.0025454 prot_P56782 [chloroplast] + 0.00239724 prot_P56790 [chloroplast] + 0.00163125 prot_P60129 [chloroplast] + 0.00139477 prot_P61839 [chloroplast] + 0.00161446 prot_P62095 [chloroplast] + 0.00152104 prot_P62100 [chloroplast] + 0.00138054 prot_P62109 [chloroplast] + 0.00172321 prot_P62113 [chloroplast] => O2, oxygen [chloroplast] + 4 H+, proton [thylakoidLumen] + 2 Plastoquinol-9 [chloroplast] | several | 1.10.3.9 | ATTanz_1_CG10300 and ATTanz_1_CG10590 and ATTanz_1_CG11040 and ATTanz_1_CG11250 and ATTanz_1_1G15490 and ATTanz_1_1G42390 and ATTanz_1_1G59910 and ATTanz_1_1G70640 and ATTanz_1_2G14190 and ATTanz_1_2G29960 and ATTanz_1_3G30260 and ATTanz_1_3G46540 and ATTanz_1_4G14150 and AtCg00070 and AtCg00080 and AtCg00220 and AtCg00270 and AtCg00300 and AtCg00550 and AtCg00560 and AtCg00570 and AtCg00580 and AtCg00690 and AtCg00700 | -
photosystem II | 2 H2O, water [chloroplast] + 4 H+, proton [chloroplast] + 4 Photon [chloroplast] + 2 Plastoquinone-9 [chloroplast] + 0.00847227 prot_G00024 [chloroplast] + 0.00585607 prot_G00137 [chloroplast] + 0.00852701 prot_G00232 [chloroplast] + 0.0043989 prot_G00284 [chloroplast] + 0.00411388 prot_G00503 [chloroplast] + 0.00354605 prot_G00579 [chloroplast] + 0.0105973 prot_G00800 [chloroplast] + 0.00334461 prot_G00816 [chloroplast] + 0.00747528 prot_G01199 [chloroplast] + 0.0118793 prot_G01589 [chloroplast] + 0.0170967 prot_G01601 [chloroplast] + 0.0033811 prot_G01664 [chloroplast] + 0.0266649 prot_G01696 [chloroplast] + 0.0144323 prot_P56761 [chloroplast] + 0.00342562 prot_P56779 [chloroplast] + 0.00150243 prot_P56781 [chloroplast] + 0.0025454 prot_P56782 [chloroplast] + 0.00239724 prot_P56790 [chloroplast] + 0.00163125 prot_P60129 [chloroplast] + 0.00139477 prot_P61839 [chloroplast] + 0.00161446 prot_P62095 [chloroplast] + 0.00152104 prot_P62100 [chloroplast] + 0.00138054 prot_P62109 [chloroplast] + 0.00172321 prot_P62113 [chloroplast] => O2, oxygen [chloroplast] + 4 H+, proton [thylakoidLumen] + 2 Plastoquinol-9 [chloroplast] | several | 1.10.3.9 | ATTanz_1_CG10300 and ATTanz_1_CG10590 and ATTanz_1_CG11030 and ATTanz_1_CG11260 and ATTanz_1_1G15490 and ATTanz_1_1G42390 and ATTanz_1_1G59910 and ATTanz_1_1G70640 and ATTanz_1_2G14190 and ATTanz_1_2G29960 and ATTanz_1_3G30260 and ATTanz_1_3G46540 and ATTanz_1_4G14150 and AtCg00070 and AtCg00080 and AtCg00220 and AtCg00270 and AtCg00300 and AtCg00550 and AtCg00560 and AtCg00570 and AtCg00580 and AtCg00690 and AtCg00700 | -

Subsystem: Lightreactions